Model Exported from COBRA Toolbox (ashi198/GSMM_internship): Glycerophospholipid metabolism (part 2 of 2)
Organism: an organism or community that the file does not name
154 reactions and 31 genes.

reaction | equation | compartment | EC | gene rule | PMID
isopentadecanoyl-CDPdiacylglycerolsn-glycerol-3-phosphate 3-phosphatidyltransferase | CDP-1,2-diisopentadecanoylglycerol (13-methyl-tetradecanoyl, iso-C15) + Glycerol 3-phosphate -> CMP + H+ + Phosphatidylglycerophosphate (13-methyltetradecanoyl, iso-C15) | cytoplasm | - | 1A01.fsa_assembly.RAST.CDS.2006 | -
isopentadecanoyl-Phosphatidylglycerophosphate phosphohydrolase | H2O + Phosphatidylglycerophosphate (13-methyltetradecanoyl, iso-C15) -> Phosphatidylglycerol (13-methyltetradecanoyl, iso-C15) + phosphate | cytoplasm | - | 1A01.fsa_assembly.RAST.CDS.1486 or 1A01.fsa_assembly.RAST.CDS.4271 | -
isohexadecanoyl-CDPdiacylglycerolsn-glycerol-3-phosphate 3-phosphatidyltransferase | CDP-1,2-diisohexadecanoylglycerol (14-methyl-pentadecanoyl, iso-C16) + Glycerol 3-phosphate -> CMP + H+ + Phosphatidylglycerophosphate (14-methylpentadecanoyl, iso-C16) | cytoplasm | - | 1A01.fsa_assembly.RAST.CDS.2006 | -
isohexadecanoyl-Phosphatidylglycerophosphate phosphohydrolase | H2O + Phosphatidylglycerophosphate (14-methylpentadecanoyl, iso-C16) -> Phosphatidylglycerol (14-methylpentadecanoyl, iso-C16) + phosphate | cytoplasm | - | 1A01.fsa_assembly.RAST.CDS.1486 or 1A01.fsa_assembly.RAST.CDS.4271 | -
isoheptadecanoyl-CDPdiacylglycerolsn-glycerol-3-phosphate 3-phosphatidyltransferase | CDP-1,2-diisoheptadecanoylglycerol (15-methyl-hexadecanoyl, iso-C17) + Glycerol 3-phosphate -> CMP + H+ + Phosphatidylglycerophosphate (15-methyl-hexadecanoyl, iso-C17) | cytoplasm | - | 1A01.fsa_assembly.RAST.CDS.2006 | -
isoheptadecanoyl-Phosphatidylglycerophosphate phosphohydrolase | H2O + Phosphatidylglycerophosphate (15-methyl-hexadecanoyl, iso-C17) -> Phosphatidylglycerol (15-methyl-hexadecanoyl, iso-C17) + phosphate | cytoplasm | - | 1A01.fsa_assembly.RAST.CDS.1486 or 1A01.fsa_assembly.RAST.CDS.4271 | -
Lysophospholipase L1 (2-acylglycerophosphotidate, n-C18:0) | 1-octadecanoyl-sn-glycerol 3-phosphate + H2O -> Glycerol 3-phosphate + H+ + octadecanoate (n-C18:0) | cytoplasm | - | 1A01.fsa_assembly.RAST.CDS.878 or 1A01.fsa_assembly.RAST.CDS.4219 | -
Phosphatidylserine syntase (n-C18:0) | CDP-1,2-dioctadecanoylglycerol + L-serine -> CMP + H+ + phosphatidylserine (dioctadecanoyl, n-C18:0) | cytoplasm | 2.7.8.8 | 1A01.fsa_assembly.RAST.CDS.2271 | -
Phosphatidylserine decarboxylase (n-C18:0) | H+ + phosphatidylserine (dioctadecanoyl, n-C18:0) -> CO2 + phosphatidylethanolamine (dioctadecanoyl, n-C18:0) | cytoplasm | 4.1.1.65 | 1A01.fsa_assembly.RAST.CDS.780 or 1A01.fsa_assembly.RAST.CDS.4414 | -
diacylglycerol kinase (n-C18:1) | 1,2-Diacyl-sn-glycerol (dioctadec-11-enoyl, n-C18:1) + ATP -> ADP + H+ + 1,2-dioctadec-11-enoyl-sn-glycerol 3-phosphate | cytoplasm | - | 1A01.fsa_assembly.RAST.CDS.3484 | -
Glycerophosphodiester Phosphodiesterase (Glycerophosphocholine) | sn-Glycero-3-phosphocholine + H2O -> Choline + Glycerol 3-phosphate + H+ | cytoplasm | 3.1.4.2, 3.1.4.46 | 1A01.fsa_assembly.RAST.CDS.808 or 1A01.fsa_assembly.RAST.CDS.1066 or 1A01.fsa_assembly.RAST.CDS.1958 or 1A01.fsa_assembly.RAST.CDS.4293 | -
Glycerophosphodiester phosphodiesterase (Glycerophosphoserine) | Glycerophosphoserine + H2O -> Glycerol 3-phosphate + H+ + L-serine | cytoplasm | 3.1.4.46 | 1A01.fsa_assembly.RAST.CDS.808 or 1A01.fsa_assembly.RAST.CDS.1958 or 1A01.fsa_assembly.RAST.CDS.1066 or 1A01.fsa_assembly.RAST.CDS.4293 | -
anteisopentadecanoyl-CDPdiacylglycerol-serine O-phosphatidyltransferase | CDP-1,2-dianteisopentadecanoylglycerol (12-methyl-tetradecanoyl, anteiso-C15) + L-serine -> CMP + H+ + Phosphatidylserine (12-methyl-tetradecanoyl, anteiso-C15) | cytoplasm | - | 1A01.fsa_assembly.RAST.CDS.2271 | -
anteisopentadecanoyl-phosphatidylserine decarboxylase | H+ + Phosphatidylserine (12-methyl-tetradecanoyl, anteiso-C15) -> CO2 + Phosphatidylethanolamine (12-methyl-tetradecanoyl, anteiso-C15) | cytoplasm | - | 1A01.fsa_assembly.RAST.CDS.4414 or 1A01.fsa_assembly.RAST.CDS.780 | -
anteisoheptadecanoyl-CDPdiacylglycerol-serine O-phosphatidyltransferase | CDP-1,2-dianteisoheptadecanoylglycerol (14-methyl-hexadecanoyl, anteiso-C17) + L-serine -> CMP + H+ + Phosphatidylserine (14-methyl-hexadecanoyl, anteiso-C17) | cytoplasm | - | 1A01.fsa_assembly.RAST.CDS.2271 | -
anteisoheptadecanoyl-phosphatidylserine decarboxylase | H+ + Phosphatidylserine (14-methyl-hexadecanoyl, anteiso-C17) -> CO2 + Phosphatidylethanolamine (14-methyl-hexadecanoyl, anteiso-C17) | cytoplasm | - | 1A01.fsa_assembly.RAST.CDS.780 or 1A01.fsa_assembly.RAST.CDS.4414 | -
isotetradecanoyl-CDPdiacylglycerol-serine O-phosphatidyltransferase | CDP-1,2-diisotetradecanoylglycerol (12-methyl-tridecanoyl, iso-C14) + L-serine -> CMP + H+ + Phosphatidylserine (12-methyl-tridecanoyl, iso-C14) | cytoplasm | - | 1A01.fsa_assembly.RAST.CDS.2271 | -
isotetradecanoyl-phosphatidylserine decarboxylase | H+ + Phosphatidylserine (12-methyl-tridecanoyl, iso-C14) -> CO2 + Phosphatidylethanolamine (12-methyl-tridecanoyl, iso-C14) | cytoplasm | - | 1A01.fsa_assembly.RAST.CDS.780 or 1A01.fsa_assembly.RAST.CDS.4414 | -
isopentadecanoyl-CDPdiacylglycerol-serine O-phosphatidyltransferase | CDP-1,2-diisopentadecanoylglycerol (13-methyl-tetradecanoyl, iso-C15) + L-serine -> CMP + H+ + Phosphatidylserine (13-methyl-tetradecanoyl, iso-C15) | cytoplasm | - | 1A01.fsa_assembly.RAST.CDS.2271 | -
isopentadecanoyl-phosphatidylserine decarboxylase | H+ + Phosphatidylserine (13-methyl-tetradecanoyl, iso-C15) -> CO2 + Phosphatidylethanolamine (13-methyl-tetradecanoyl, iso-C15) | cytoplasm | - | 1A01.fsa_assembly.RAST.CDS.4414 or 1A01.fsa_assembly.RAST.CDS.780 | -
isohexadecanoyl-CDPdiacylglycerol-serine O-phosphatidyltransferase | CDP-1,2-diisohexadecanoylglycerol (14-methyl-pentadecanoyl, iso-C16) + L-serine -> CMP + H+ + Phosphatidylserine (14-methyl-pentadecanoyl, iso-C16) | cytoplasm | - | 1A01.fsa_assembly.RAST.CDS.2271 | -
isohexadecanoyl-phosphatidylserine decarboxylase | H+ + Phosphatidylserine (14-methyl-pentadecanoyl, iso-C16) -> CO2 + Phosphatidylethanolamine (14-methyl-pentadecanoyl, iso-C16) | cytoplasm | - | 1A01.fsa_assembly.RAST.CDS.780 or 1A01.fsa_assembly.RAST.CDS.4414 | -
isoheptadecanoyl-CDPdiacylglycerol-serine O-phosphatidyltransferase | CDP-1,2-diisoheptadecanoylglycerol (15-methyl-hexadecanoyl, iso-C17) + L-serine -> CMP + H+ + Phosphatidylserine (15-methyl-hexadecanoyl, iso-C17) | cytoplasm | - | 1A01.fsa_assembly.RAST.CDS.2271 | -
isoheptadecanoyl-phosphatidylserine decarboxylase | H+ + Phosphatidylserine (15-methyl-hexadecanoyl, iso-C17) -> CO2 + Phosphatidylethanolamine (15-methyl-hexadecanoyl, iso-C17) | cytoplasm | - | 1A01.fsa_assembly.RAST.CDS.780 or 1A01.fsa_assembly.RAST.CDS.4414 | -
anteisoheptadecanoyl-Diacylglycerol kinase | 1,2-Dianteisoheptadecanoyl-sn-glycerol + ATP -> ADP + H+ + 1,2-dianteisoheptadecanoyl-sn-glycerol 3-phosphate (14-methyl-hexadecanoyl, anteiso-C17) | cytoplasm | - | 1A01.fsa_assembly.RAST.CDS.3484 | -
anteisoheptadecanoyl-phosphatidate cytidylyltransferase | CTP + H+ + 1,2-dianteisoheptadecanoyl-sn-glycerol 3-phosphate (14-methyl-hexadecanoyl, anteiso-C17) -> CDP-1,2-dianteisoheptadecanoylglycerol (14-methyl-hexadecanoyl, anteiso-C17) + Diphosphate | cytoplasm | - | 1A01.fsa_assembly.RAST.CDS.1542 | -
anteisopentadecanoyl-Diacylglycerol kinase | 1,2-Dianteisopentadecanoyl-sn-glycerol + ATP -> ADP + H+ + 1,2-dianteisopentadecanoyl-sn-glycerol 3-phosphate (12-methyl-tetradecanoyl, anteiso-C15) | cytoplasm | - | 1A01.fsa_assembly.RAST.CDS.3484 | -
anteisopentadecanoyl-phosphatidate cytidylyltransferase | CTP + H+ + 1,2-dianteisopentadecanoyl-sn-glycerol 3-phosphate (12-methyl-tetradecanoyl, anteiso-C15) -> CDP-1,2-dianteisopentadecanoylglycerol (12-methyl-tetradecanoyl, anteiso-C15) + Diphosphate | cytoplasm | - | 1A01.fsa_assembly.RAST.CDS.1542 | -
isoheptadecanoyl-Diacylglycerol kinase | 1,2-Diisoheptadecanoyl-sn-glycerol + ATP -> ADP + H+ + 1,2-diisoheptadecanoyl-sn-glycerol 3-phosphate (15-methyl-hexadecanoyl, iso-C17) | cytoplasm | - | 1A01.fsa_assembly.RAST.CDS.3484 | -
isoheptadecanoyl-phosphatidate cytidylyltransferase | CTP + H+ + 1,2-diisoheptadecanoyl-sn-glycerol 3-phosphate (15-methyl-hexadecanoyl, iso-C17) -> CDP-1,2-diisoheptadecanoylglycerol (15-methyl-hexadecanoyl, iso-C17) + Diphosphate | cytoplasm | - | 1A01.fsa_assembly.RAST.CDS.1542 | -
isohexadecanoyl-Diacylglycerol kinase | 1,2-Diisohexadecanoyl-sn-glycerol + ATP -> ADP + H+ + 1,2-diisohexadecanoyl-sn-glycerol 3-phosphate (14-methyl-pentadecanoyl, iso-C16) | cytoplasm | - | 1A01.fsa_assembly.RAST.CDS.3484 | -
isohexadecanoyl-phosphatidate cytidylyltransferase | CTP + H+ + 1,2-diisohexadecanoyl-sn-glycerol 3-phosphate (14-methyl-pentadecanoyl, iso-C16) -> CDP-1,2-diisohexadecanoylglycerol (14-methyl-pentadecanoyl, iso-C16) + Diphosphate | cytoplasm | - | 1A01.fsa_assembly.RAST.CDS.1542 | -
isopentadecanoyl-Diacylglycerol kinase | 1,2-Diisopentadecanoyl-sn-glycerol + ATP -> ADP + H+ + 1,2-diisopentadecanoyl-sn-glycerol 3-phosphate (13-methyl-tetradecanoyl, iso-C15) | cytoplasm | - | 1A01.fsa_assembly.RAST.CDS.3484 | -
isopentadecanoyl-phosphatidate cytidylyltransferase | CTP + H+ + 1,2-diisopentadecanoyl-sn-glycerol 3-phosphate (13-methyl-tetradecanoyl, iso-C15) -> CDP-1,2-diisopentadecanoylglycerol (13-methyl-tetradecanoyl, iso-C15) + Diphosphate | cytoplasm | - | 1A01.fsa_assembly.RAST.CDS.1542 | -
isotetradecanoyl-Diacylglycerol kinase | 1,2-Diisotetradecanoyl-sn-glycerol + ATP -> ADP + H+ + 1,2-diisotetradecanoyl-sn-glycerol 3-phosphate (12-methyl-tridecanoyl, iso-C14) | cytoplasm | - | 1A01.fsa_assembly.RAST.CDS.3484 | -
isotetradecanoyl-phosphatidate cytidylyltransferase | CTP + H+ + 1,2-diisotetradecanoyl-sn-glycerol 3-phosphate (12-methyl-tridecanoyl, iso-C14) -> CDP-1,2-diisotetradecanoylglycerol (12-methyl-tridecanoyl, iso-C14) + Diphosphate | cytoplasm | - | 1A01.fsa_assembly.RAST.CDS.1542 | -
Lysophospholipase L1 (2-acylglycerophosphoethanolamine, n-C12:0) | 1-Acyl-sn-glycero-3-phosphoethanolamine (n-C12:0) + H2O -> laurate + sn-Glycero-3-phosphoethanolamine + H+ | cytoplasm | - | 1A01.fsa_assembly.RAST.CDS.878 or 1A01.fsa_assembly.RAST.CDS.4219 | -
Glycerophosphodiester phosphodiesterase (Glycerophosphoethanolamine) | sn-Glycero-3-phosphoethanolamine + H2O -> Ethanolamine + Glycerol 3-phosphate + H+ | cytoplasm | 3.1.4.2, 3.1.4.46 | 1A01.fsa_assembly.RAST.CDS.1066 or 1A01.fsa_assembly.RAST.CDS.1958 or 1A01.fsa_assembly.RAST.CDS.808 or 1A01.fsa_assembly.RAST.CDS.4293 | -
Lysophospholipase L1 (2-acylglycerophosphoethanolamine, n-C14:0) | 1-Acyl-sn-glycero-3-phosphoethanolamine (n-C14:0) + H2O -> sn-Glycero-3-phosphoethanolamine + H+ + tetradecanoate (n-C14:0) | cytoplasm | - | 1A01.fsa_assembly.RAST.CDS.878 or 1A01.fsa_assembly.RAST.CDS.4219 | -
Lysophospholipase L1 (2-acylglycerophosphoethanolamine, n-C14:1) | 1-Acyl-sn-glycero-3-phosphoethanolamine (n-C14:1) + H2O -> sn-Glycero-3-phosphoethanolamine + H+ + tetradecenoate (n-C14:1) | cytoplasm | - | 1A01.fsa_assembly.RAST.CDS.878 or 1A01.fsa_assembly.RAST.CDS.4219 | -
Lysophospholipase L1 (2-acylglycerophosphoethanolamine, n-C16:0) | 1-Acyl-sn-glycero-3-phosphoethanolamine (n-C16:0) + H2O -> sn-Glycero-3-phosphoethanolamine + H+ + Hexadecanoate (n-C16:0) | cytoplasm | - | 1A01.fsa_assembly.RAST.CDS.878 or 1A01.fsa_assembly.RAST.CDS.4219 | -
Lysophospholipase L1 (2-acylglycerophosphoethanolamine, n-C16:1) | 1-Acyl-sn-glycero-3-phosphoethanolamine (n-C16:1) + H2O -> sn-Glycero-3-phosphoethanolamine + H+ + Hexadecenoate (n-C16:1) | cytoplasm | - | 1A01.fsa_assembly.RAST.CDS.878 or 1A01.fsa_assembly.RAST.CDS.4219 | -
Lysophospholipase L1 (2-acylglycerophosphoethanolamine, n-C18:0) | 1-Acyl-sn-glycero-3-phosphoethanolamine (n-C18:0) + H2O -> sn-Glycero-3-phosphoethanolamine + H+ + octadecanoate (n-C18:0) | cytoplasm | - | 1A01.fsa_assembly.RAST.CDS.878 or 1A01.fsa_assembly.RAST.CDS.4219 | -
Lysophospholipase L1 (2-acylglycerophosphoethanolamine, n-C18:1) | 1-Acyl-sn-glycero-3-phosphoethanolamine (n-C18:1) + H2O -> sn-Glycero-3-phosphoethanolamine + H+ + octadecenoate (n-C18:1) | cytoplasm | - | 1A01.fsa_assembly.RAST.CDS.878 or 1A01.fsa_assembly.RAST.CDS.4219 | -
Lysophospholipase L1 (2-acylglycerophosphoglycerol, n-C12:0) | 1-Acyl-sn-glycero-3-phosphoglycerol (n-C12:0) + H2O -> laurate + Glycerophosphoglycerol + H+ | cytoplasm | - | 1A01.fsa_assembly.RAST.CDS.878 or 1A01.fsa_assembly.RAST.CDS.4219 | -
Glycerophosphodiester phosphodiesterase (Glycerophosphoglycerol) | Glycerophosphoglycerol + H2O -> Glycerol 3-phosphate + Glycerol + H+ | cytoplasm | 3.1.4.46 | 1A01.fsa_assembly.RAST.CDS.808 or 1A01.fsa_assembly.RAST.CDS.1958 or 1A01.fsa_assembly.RAST.CDS.1066 or 1A01.fsa_assembly.RAST.CDS.4293 | -
Lysophospholipase L1 (2-acylglycerophosphoglycerol, n-C14:0) | 1-Acyl-sn-glycero-3-phosphoglycerol (n-C14:0) + H2O -> Glycerophosphoglycerol + H+ + tetradecanoate (n-C14:0) | cytoplasm | - | 1A01.fsa_assembly.RAST.CDS.878 or 1A01.fsa_assembly.RAST.CDS.4219 | -
Lysophospholipase L1 (2-acylglycerophosphoglycerol, n-C14:1) | 1-Acyl-sn-glycero-3-phosphoglycerol (n-C14:1) + H2O -> Glycerophosphoglycerol + H+ + tetradecenoate (n-C14:1) | cytoplasm | - | 1A01.fsa_assembly.RAST.CDS.878 or 1A01.fsa_assembly.RAST.CDS.4219 | -
Lysophospholipase L1 (2-acylglycerophosphoglycerol, n-C16:0) | 1-Acyl-sn-glycero-3-phosphoglycerol (n-C16:0) + H2O -> Glycerophosphoglycerol + H+ + Hexadecanoate (n-C16:0) | cytoplasm | - | 1A01.fsa_assembly.RAST.CDS.878 or 1A01.fsa_assembly.RAST.CDS.4219 | -
Lysophospholipase L1 (2-acylglycerophosphoglycerol, n-C16:1) | 1-Acyl-sn-glycero-3-phosphoglycerol (n-C16:1) + H2O -> Glycerophosphoglycerol + H+ + Hexadecenoate (n-C16:1) | cytoplasm | - | 1A01.fsa_assembly.RAST.CDS.878 or 1A01.fsa_assembly.RAST.CDS.4219 | -
Lysophospholipase L1 (2-acylglycerophosphoglycerol, n-C18:0) | 1-Acyl-sn-glycero-3-phosphoglycerol (n-C18:0) + H2O -> Glycerophosphoglycerol + H+ + octadecanoate (n-C18:0) | cytoplasm | - | 1A01.fsa_assembly.RAST.CDS.878 or 1A01.fsa_assembly.RAST.CDS.4219 | -
Lysophospholipase L1 (2-acylglycerophosphoglycerol, n-C18:1) | 1-Acyl-sn-glycero-3-phosphoglycerol (n-C18:1) + H2O -> Glycerophosphoglycerol + H+ + octadecenoate (n-C18:1) | cytoplasm | - | 1A01.fsa_assembly.RAST.CDS.878 or 1A01.fsa_assembly.RAST.CDS.4219 | -
Lysophospholipase L2 (2-acylglycerophosphotidate, n-C12:0) | 2-dodecanoyl-sn-glycerol 3-phosphate + H2O -> laurate + Glycerol 3-phosphate + 2 H+ | cytoplasm | 3.1.1.5 | 1A01.fsa_assembly.RAST.CDS.878 or 1A01.fsa_assembly.RAST.CDS.4219 | -
Lysophospholipase L2 (2-acylglycerophosphotidate, n-C14:0) | 2-tetradecanoyl-sn-glycerol 3-phosphate + H2O -> Glycerol 3-phosphate + 2 H+ + tetradecanoate (n-C14:0) | cytoplasm | 3.1.1.5 | 1A01.fsa_assembly.RAST.CDS.878 or 1A01.fsa_assembly.RAST.CDS.4219 | -
Lysophospholipase L2 (2-acylglycerophosphotidate, n-C14:1) | 2-tetradec-7-enoyl-sn-glycerol 3-phosphate + H2O -> Glycerol 3-phosphate + 2 H+ + tetradecenoate (n-C14:1) | cytoplasm | 3.1.1.5 | 1A01.fsa_assembly.RAST.CDS.878 or 1A01.fsa_assembly.RAST.CDS.4219 | -
Lysophospholipase L2 (2-acylglycerophosphotidate, n-C16:0) | 2-hexadecanoyl-sn-glycerol 3-phosphate + H2O -> Glycerol 3-phosphate + 2 H+ + Hexadecanoate (n-C16:0) | cytoplasm | 3.1.1.5 | 1A01.fsa_assembly.RAST.CDS.878 or 1A01.fsa_assembly.RAST.CDS.4219 | -
Lysophospholipase L2 (2-acylglycerophosphotidate, n-C16:1) | 2-hexadec-9-enoyl-sn-glycerol 3-phosphate + H2O -> Glycerol 3-phosphate + 2 H+ + Hexadecenoate (n-C16:1) | cytoplasm | - | 1A01.fsa_assembly.RAST.CDS.878 or 1A01.fsa_assembly.RAST.CDS.4219 | -
Lysophospholipase L2 (2-acylglycerophosphotidate, n-C18:1) | 2-octadec-11-enoyl-sn-glycerol 3-phosphate + H2O -> Glycerol 3-phosphate + 2 H+ + octadecenoate (n-C18:1) | cytoplasm | - | 1A01.fsa_assembly.RAST.CDS.878 or 1A01.fsa_assembly.RAST.CDS.4219 | -
Lysophospholipase L2 (2-acylglycerophosphoethanolamine, n-C12:0) | 2-Acyl-sn-glycero-3-phosphoethanolamine (n-C12:0) + H2O -> laurate + sn-Glycero-3-phosphoethanolamine + H+ | cytoplasm | - | 1A01.fsa_assembly.RAST.CDS.878 or 1A01.fsa_assembly.RAST.CDS.4219 | -
Lysophospholipase L2 (2-acylglycerophosphoethanolamine, n-C14:0) | 2-Acyl-sn-glycero-3-phosphoethanolamine (n-C14:0) + H2O -> sn-Glycero-3-phosphoethanolamine + H+ + tetradecanoate (n-C14:0) | cytoplasm | - | 1A01.fsa_assembly.RAST.CDS.878 or 1A01.fsa_assembly.RAST.CDS.4219 | -
Lysophospholipase L2 (2-acylglycerophosphoethanolamine, n-C14:1) | 2-Acyl-sn-glycero-3-phosphoethanolamine (n-C14:1) + H2O -> sn-Glycero-3-phosphoethanolamine + H+ + tetradecenoate (n-C14:1) | cytoplasm | - | 1A01.fsa_assembly.RAST.CDS.878 or 1A01.fsa_assembly.RAST.CDS.4219 | -
Lysophospholipase L2 (2-acylglycerophosphoethanolamine, n-C16:0) | 2-Acyl-sn-glycero-3-phosphoethanolamine (n-C16:0) + H2O -> sn-Glycero-3-phosphoethanolamine + H+ + Hexadecanoate (n-C16:0) | cytoplasm | 3.1.1.5 | 1A01.fsa_assembly.RAST.CDS.878 or 1A01.fsa_assembly.RAST.CDS.4219 | -
Lysophospholipase L2 (2-acylglycerophosphoethanolamine, n-C16:1) | 2-Acyl-sn-glycero-3-phosphoethanolamine (n-C16:1) + H2O -> sn-Glycero-3-phosphoethanolamine + H+ + Hexadecenoate (n-C16:1) | cytoplasm | - | 1A01.fsa_assembly.RAST.CDS.878 or 1A01.fsa_assembly.RAST.CDS.4219 | -
Lysophospholipase L2 (2-acylglycerophosphoethanolamine, n-C18:0) | 2-Acyl-sn-glycero-3-phosphoethanolamine (n-C18:0) + H2O -> sn-Glycero-3-phosphoethanolamine + H+ + octadecanoate (n-C18:0) | cytoplasm | 3.1.1.5 | 1A01.fsa_assembly.RAST.CDS.878 or 1A01.fsa_assembly.RAST.CDS.4219 | -
Lysophospholipase L2 (2-acylglycerophosphoethanolamine, n-C18:1) | 2-Acyl-sn-glycero-3-phosphoethanolamine (n-C18:1) + H2O -> sn-Glycero-3-phosphoethanolamine + H+ + octadecenoate (n-C18:1) | cytoplasm | - | 1A01.fsa_assembly.RAST.CDS.878 or 1A01.fsa_assembly.RAST.CDS.4219 | -
Lysophospholipase L2 (2-acylglycerophosphoglycerol, n-C12:0) | 2-Acyl-sn-glycero-3-phosphoglycerol (n-C12:0) + H2O -> laurate + Glycerophosphoglycerol + H+ | cytoplasm | - | 1A01.fsa_assembly.RAST.CDS.878 or 1A01.fsa_assembly.RAST.CDS.4219 | -
Lysophospholipase L2 (2-acylglycerophosphoglycerol, n-C14:0) | 2-Acyl-sn-glycero-3-phosphoglycerol (n-C14:0) + H2O -> Glycerophosphoglycerol + H+ + tetradecanoate (n-C14:0) | cytoplasm | - | 1A01.fsa_assembly.RAST.CDS.878 or 1A01.fsa_assembly.RAST.CDS.4219 | -
Lysophospholipase L2 (2-acylglycerophosphoglycerol, n-C14:1) | 2-Acyl-sn-glycero-3-phosphoglycerol (n-C14:1) + H2O -> Glycerophosphoglycerol + H+ + tetradecenoate (n-C14:1) | cytoplasm | - | 1A01.fsa_assembly.RAST.CDS.878 or 1A01.fsa_assembly.RAST.CDS.4219 | -
Lysophospholipase L2 (2-acylglycerophosphoglycerol, n-C16:0) | 2-Acyl-sn-glycero-3-phosphoglycerol (n-C16:0) + H2O -> Glycerophosphoglycerol + H+ + Hexadecanoate (n-C16:0) | cytoplasm | - | 1A01.fsa_assembly.RAST.CDS.878 or 1A01.fsa_assembly.RAST.CDS.4219 | -
Lysophospholipase L2 (2-acylglycerophosphoglycerol, n-C16:1) | 2-Acyl-sn-glycero-3-phosphoglycerol (n-C16:1) + H2O -> Glycerophosphoglycerol + H+ + Hexadecenoate (n-C16:1) | cytoplasm | - | 1A01.fsa_assembly.RAST.CDS.878 or 1A01.fsa_assembly.RAST.CDS.4219 | -
Lysophospholipase L2 (2-acylglycerophosphoglycerol, n-C18:0) | 2-Acyl-sn-glycero-3-phosphoglycerol (n-C18:0) + H2O -> Glycerophosphoglycerol + H+ + octadecanoate (n-C18:0) | cytoplasm | - | 1A01.fsa_assembly.RAST.CDS.878 or 1A01.fsa_assembly.RAST.CDS.4219 | -
Lysophospholipase L2 (2-acylglycerophosphoglycerol, n-C18:1) | 2-Acyl-sn-glycero-3-phosphoglycerol (n-C18:1) + H2O -> Glycerophosphoglycerol + H+ + octadecenoate (n-C18:1) | cytoplasm | - | 1A01.fsa_assembly.RAST.CDS.878 or 1A01.fsa_assembly.RAST.CDS.4219 | -
Malonyl-ACP synthase | Acetoacetyl-ACP + CO2 + CoA -> Acetyl-CoA + H+ + Malonyl-[acyl-carrier protein] | cytoplasm | - | 1A01.fsa_assembly.RAST.CDS.4545 or 1A01.fsa_assembly.RAST.CDS.1792 | -